A KEGG organism pathway
Organism: Helicobacter pylori 2018 (Prokaryotes > Bacteria > Campylobacterota > Helicobacter)
Derived from the reference map by orthology, which does not show that the pathway is active here.

## Genes
- hp2018_1264: Preprotein translocase secY subunit [K03076]
- secE (hp2018_1164): Preprotein translocase subunit [K03073]
- secG (hp2018_1218): Preprotein translocase subunit [K03075]
- secD (hp2018_1498): Protein-export membrane protein [K03072]
- secF (hp2018_1499): Protein-export membrane protein [K03074]
- yajC (hp2018_1497): Preprotein translocase subunit [K03210]
- yidC (hp2018_1385): Inner membrane protein translocase component [K03217]
- secA (hp2018_0769): Preprotein translocase subunit [K03070; EC 7.4.2.8]
- ffh (hp2018_1110): Signal recognition particle, subunit Ffh SRP54 [K03106; EC 3.6.5.4]
- ftsY (hp2018_0746): Signal recognition particle receptor protein [K03110]
- tatA (hp2018_0330): Twin-arginine translocation protein [K03116]
- tatB (hp2018_0394): Twin-arginine translocation protein [K03117]
- tatC (hp2018_0393): Twin-arginine translocation protein [K03118]
- lepB (hp2018_0565): Signal peptidase I [K03100; EC 3.4.21.89]
- lspA (hp2018_0080): Lipoprotein signal peptidase [K03101; EC 3.4.23.36]

Name of this pathway: Protein export - Helicobacter pylori 2018
KEGG pathway hpw03060
Class: Genetic Information Processing > Folding, sorting and degradation

The protein export is the active transport of proteins from the cytoplasm to the exterior of the cell, or to the periplasmic compartment in Gram-negative bacteria. The sec dependent pathway is the general protein export system that transports newly synthesized proteins into or across the cell membrane. The translocation channel is formed from a conserved trimeric membrane protein complex, called the Sec61/SecY complex. The twin-arginine translocation (Tat) pathway is another protein transport system that transports folded proteins in bacteria, archaea, and chloroplasts. Many Tat systems comprise three functionally different membrane proteins, TatA, TatB, and TatC, but TatA and TatE seem to have overlapping functions, with TatA having by far the more important role.
